Glutamate metabolism in Staphylococcus saprophyticus subsp. saprophyticus ATCC 15305
Subsystem of AGORA 1.03 Staphylococcus saprophyticus subsp. saprophyticus ATCC 15305, a genome-scale metabolic model of Staphylococcus saprophyticus subsp. saprophyticus ATCC 15305. It holds 10 reactions and 12 genes.

1. 1-pyrroline-5-carboxylate dehydrogenase (P5CD), EC 1.2.1.88, 1.5.1.12
   1-Pyrroline-5-carboxylate + 2 H2O + NAD+ -> L-glutamate(1-) + H+ + NADH  (cytosol)
   Genes: g.966.peg.1826

2. 4-aminobutyrate transaminase (ABTAr)
   4-Aminobutanoate + 2-Oxoglutarate <-> L-glutamate(1-) + Succinic semialdehyde  (cytosol)
   Genes: g.966.peg.1396

3. Glutamine Synthetase (GLNS), EC 6.3.1.2
   ATP + L-glutamate(1-) + Ammonium -> ADP + L-glutamine + H+ + phosphate  (cytosol)
   Genes: 342451.4.peg.896

4. L-Glutamate:NADP+ oxidoreductase (transaminating) (GLUOX)
   2 L-glutamate(1-) + NADP+ <-> 2-Oxoglutarate + L-glutamine + H+ + NADPH  (cytosol)
   Genes: g.966.peg.1380 and g.966.peg.1718

5. D-alanine transaminase (ALATA_D), EC 2.6.1.21
   2-Oxoglutarate + D-alanine <-> D-Glutamate + pyruvate  (cytosol)
   Genes: g.966.peg.825

6. glutamate racemase (GLUR), EC 5.1.1.3
   D-Glutamate <-> L-glutamate(1-)  (cytosol)
   Genes: 342451.4.peg.1696

7. Glutamate Decarboxylase (GLUDC), EC 4.1.1.15
   L-glutamate(1-) + H+ -> 4-Aminobutanoate + CO2  (cytosol)
   Genes: g.966.peg.1084

8. glutamate dehydrogenase (NAD) (GLUDxi), EC 1.4.1.2, 1.4.1.3, 1.4.1.4
   L-glutamate(1-) + H2O + NAD+ -> 2-Oxoglutarate + H+ + NADH + Ammonium  (cytosol)
   Genes: 342451.4.peg.1852 or 342451.4.peg.1889

9. glutamate synthase (NADPH) (GLUSy), EC 1.4.1.13
   2-Oxoglutarate + L-glutamine + H+ + NADPH -> 2 L-glutamate(1-) + NADP+  (cytosol)
   Genes: 342451.4.peg.2194 or 342451.4.peg.2195

10. 1-pyrroline-5-carboxylate dehydrogenase (PUTA3), EC 1.2.1.88, 1.5.1.12
   L-Glutamate 5-semialdehyde + H2O + NAD+ -> L-glutamate(1-) + 2 H+ + NADH  (cytosol)
   Genes: g.966.peg.1826